Biosynthesis of cofactors - Thermothelomyces thermophilus (part 2 of 2)
KEGG pathway mtm01240
Organism: Thermothelomyces thermophilus (Eukaryotes > Fungi > Ascomycetes > Sordariomycetes)
Projected from a reference pathway through KEGG orthologs, so not all of it need apply to this organism.

## Heme biosynthesis, bacteria, glutamyl-tRNA => coproporphyrin III => heme (module M00926, partly present)
Step 4: Porphobilinogen => Hydroxymethylbilane. Reaction R00084 (MYCTH_2301500), as in step 3 of module M00868.
Step 5: Hydroxymethylbilane => Uroporphyrinogen III. Reaction R03165 (MYCTH_2067725), as in step 4 of module M00868.
Step 6: Uroporphyrinogen III => Coproporphyrinogen III. Reaction R03197 (MYCTH_2294991), as in step 5 of module M00868.
Step 7: Coproporphyrinogen III => Coproporphyrin III. Coproporphyrinogen III + 3 Oxygen <=> Coproporphyrin III + 3 Hydrogen peroxide (R04178, EC 1.3.3.15). Catalysed by protoporphyrinogen/coproporphyrinogen III oxidase: MYCTH_2294760.
Step 8: Coproporphyrin III => Fe-coproporphyrin III. Fe-coproporphyrin III + 2 H+ <=> Coproporphyrin III + Fe2+ (R11329, EC 4.99.1.9). Catalysed by protoporphyrin/coproporphyrin ferrochelatase: MYCTH_2298996.
Step 9: Fe-coproporphyrin III => Heme. Reaction R11522. No gene is listed for this step.

## NAD biosynthesis, tryptophan => quinolinate => NAD (module M00912, partly present)
Step 1: L-Tryptophan => L-Formylkynurenine. L-Tryptophan + Oxygen <=> L-Formylkynurenine (R00678, EC 1.13.11.52). Catalysed by indoleamine 2,3-dioxygenase: MYCTH_2300294, MYCTH_2303249, MYCTH_2307600.
Step 2: L-Formylkynurenine => L-Kynurenine. Reaction R01959. No gene is listed for this step.
Step 3: L-Kynurenine => 3-Hydroxy-L-kynurenine. L-Kynurenine + Oxygen + NADPH + H+ <=> 3-Hydroxy-L-kynurenine + NADP+ + H2O (R01960, EC 1.14.13.9). Catalysed by kynurenine 3-monooxygenase: MYCTH_2308449.
Step 4: 3-Hydroxy-L-kynurenine => 3-Hydroxyanthranilate. 3-Hydroxy-L-kynurenine + H2O <=> 3-Hydroxyanthranilate + L-Alanine (R02668, EC 3.7.1.3). Catalysed by kynureninase: MYCTH_2303251, MYCTH_2304561.
Step 5: 3-Hydroxyanthranilate => 2-Amino-3-carboxymuconate semialdehyde. 3-Hydroxyanthranilate + Oxygen <=> 2-Amino-3-carboxymuconate semialdehyde (R02665, EC 1.13.11.6). Catalysed by 3-hydroxyanthranilate 3,4-dioxygenase: MYCTH_2294240.
Step 6: 2-Amino-3-carboxymuconate semialdehyde => Quinolinate. Quinolinate + H2O <=> 2-Amino-3-carboxymuconate semialdehyde (R04293). Non-enzymatic.
Step 7: Quinolinate => Nicotinate D-ribonucleotide. Nicotinate D-ribonucleotide + Diphosphate + CO2 <=> Quinolinate + 5-Phospho-alpha-D-ribose 1-diphosphate (R03348, EC 2.4.2.19). Catalysed by nicotinate-nucleotide pyrophosphorylase (carboxylating): MYCTH_2297423.
Step 8: Nicotinate D-ribonucleotide => Deamino-NAD+. ATP + Nicotinate D-ribonucleotide <=> Diphosphate + Deamino-NAD+ (R03005, EC 2.7.7.1, 2.7.7.18). Catalysed by nicotinamide mononucleotide adenylyltransferase: MYCTH_2306323.
Step 9: Deamino-NAD+ => NAD+. ATP + Deamino-NAD+ + L-Glutamine + H2O <=> AMP + Diphosphate + NAD+ + L-Glutamate (R00257, EC 6.3.5.1). Catalysed by NAD+ synthase (glutamine-hydrolysing): MYCTH_79619.

## Ascorbate biosynthesis, animals, glucose-1P => ascorbate (module M00129, partly present)
Step 1: D-Glucose 1-phosphate => UDP-glucose. UTP + D-Glucose 1-phosphate <=> Diphosphate + UDP-glucose (R00289, EC 2.7.7.9). Catalysed by UTP--glucose-1-phosphate uridylyltransferase: MYCTH_2294959.
Step 2: UDP-glucose => UDP-glucuronate. UDP-glucose + H2O + 2 NAD+ <=> UDP-glucuronate + 2 NADH + 2 H+ (R00286, EC 1.1.1.22). Catalysed by UDPglucose 6-dehydrogenase: MYCTH_2110542.
Step 3: UDP-glucuronate => beta-D-Glucuronoside. Reaction R01383. No gene is listed for this step.
Step 4: beta-D-Glucuronoside => D-Glucuronate. Reaction R01478. No gene is listed for this step.
Step 5: D-Glucuronate => L-Gulonate. L-Gulonate + NADP+ <=> D-Glucuronate + NADPH + H+ (R01481, EC 1.1.1.2). Catalysed by alcohol dehydrogenase (NADP+): MYCTH_112014, MYCTH_84302.
Step 6: L-Gulonate => L-Gulono-1,4-lactone. Reaction R02933. No gene is listed for this step.
Step 7: L-Gulono-1,4-lactone => Ascorbate. L-Gulono-1,4-lactone + Oxygen <=> L-xylo-Hexulonolactone + Hydrogen peroxide (R03184, EC 1.1.3.8). Catalysed by L-gulonolactone oxidase: MYCTH_44863. Then: Ascorbate <=> L-xylo-Hexulonolactone (R00647). Non-enzymatic. Alternatively: L-Gulono-1,4-lactone + Oxygen <=> Ascorbate + Hydrogen peroxide (R10053, EC 1.1.3.8). Catalysed by L-gulonolactone oxidase: MYCTH_44863.

## Pantothenate biosynthesis, valine/L-aspartate => pantothenate (module M00119, partly present)
Step 1: L-Valine <=> 3-Methyl-2-oxobutanoic acid. L-Valine + 2-Oxoglutarate <=> 3-Methyl-2-oxobutanoic acid + L-Glutamate (R01214, EC 2.6.1.42). Catalysed by branched-chain amino acid aminotransferase: MYCTH_2122605, MYCTH_2302660, MYCTH_2306813.
Step 2: 3-Methyl-2-oxobutanoic acid => 2-Dehydropantoate. 5,10-Methylenetetrahydrofolate + 3-Methyl-2-oxobutanoic acid + H2O <=> Tetrahydrofolate + 2-Dehydropantoate (R01226, EC 2.1.2.11). Catalysed by 3-methyl-2-oxobutanoate hydroxymethyltransferase: MYCTH_2306650.
Step 3: 2-Dehydropantoate => (R)-Pantoate. (R)-Pantoate + NADP+ <=> 2-Dehydropantoate + NADPH + H+ (R02472, EC 1.1.1.169). Catalysed by 2-dehydropantoate 2-reductase: MYCTH_2309751.
Step 4: New starting compound: L-Aspartate => beta-Alanine. Reaction R00489. No gene is listed for this step.
Step 5: (R)-Pantoate + beta-Alanine => Pantothenate. ATP + (R)-Pantoate + beta-Alanine <=> AMP + Diphosphate + Pantothenate (R02473, EC 6.3.2.1). Catalysed by pantoate--beta-alanine ligase: MYCTH_2299569.

## Coenzyme A biosynthesis, pantothenate => CoA (module M00120, partly present)
Step 1: Pantothenate => D-4'-Phosphopantothenate. ATP + Pantothenate <=> ADP + D-4'-Phosphopantothenate (R03018, EC 2.7.1.33). Catalysed by type II pantothenate kinase: MYCTH_2297559.
Step 2: D-4'-Phosphopantothenate => (R)-4'-Phosphopantothenoyl-L-cysteine. ATP + D-4'-Phosphopantothenate + L-Cysteine <=> AMP + Diphosphate + (R)-4'-Phosphopantothenoyl-L-cysteine (R04230, EC 6.3.2.51). Catalysed by phosphopantothenate---cysteine ligase (ATP): MYCTH_2085895.
Step 3: (R)-4'-Phosphopantothenoyl-L-cysteine => Pantetheine 4'-phosphate. (R)-4'-Phosphopantothenoyl-L-cysteine <=> Pantetheine 4'-phosphate + CO2 (R03269, EC 4.1.1.36). Catalysed by phosphopantothenoylcysteine decarboxylase: MYCTH_2302569.
Step 4: Pantetheine 4'-phosphate => Dephospho-CoA. Reaction R03035. No gene is listed for this step.
Step 5: Dephospho-CoA => CoA. ATP + Dephospho-CoA <=> ADP + CoA (R00130, EC 2.7.1.24). Catalysed by dephospho-CoA kinase: MYCTH_2304387.

## Molybdenum cofactor biosynthesis, GTP => molybdenum cofactor (module M00880, partly present)
Step 1: GTP => (8S)-3',8-Cyclo-7,8-dihydroguanosine 5'-triphosphate. GTP + S-Adenosyl-L-methionine + Reduced acceptor <=> (8S)-3',8-Cyclo-7,8-dihydroguanosine 5'-triphosphate + 5'-Deoxyadenosine + L-Methionine + Acceptor (R09394, EC 4.1.99.22). Catalysed by GTP 3',8-cyclase: MYCTH_2304786.
Step 2: (8S)-3',8-Cyclo-7,8-dihydroguanosine 5'-triphosphate => Precursor Z. Reaction R11372. No gene is listed for this step.
Step 3: Precursor Z => Molybdopterin. Precursor Z + 2 Thiocarboxy-[sulfur-carrier protein] <=> Molybdopterin + 2 Sulfur-carrier protein (R09395, EC 2.8.1.12). Catalysed by molybdopterin synthase catalytic subunit: MYCTH_2142160.
Step 4: Molybdopterin => Adenylated molybdopterin. ATP + Molybdopterin <=> Diphosphate + Adenylated molybdopterin (R09726, EC 2.7.7.75). Catalysed by gephyrin: MYCTH_2298562.
Step 5: Adenylated molybdopterin => Molybdoenzyme molybdenum cofactor. Adenylated molybdopterin + Molybdate <=> Molybdoenzyme molybdenum cofactor + AMP + H2O (R09735, EC 2.10.1.1). Catalysed by gephyrin: MYCTH_2298562.

## Further reactions
  Malonyl-[acp] methyl ester => 3-Ketoglutaryl-[acp] methyl ester. Malonyl-[acp] methyl ester + Malonyl-[acyl-carrier protein] <=> 3-Ketoglutaryl-[acp] methyl ester + CO2 + Acyl-carrier protein (R10115, EC 2.3.1.179). Catalysed by 3-oxoacyl-[acyl-carrier-protein] synthase II: MYCTH_2303929.
  3-Ketoglutaryl-[acp] methyl ester => 3-Hydroxyglutaryl-[acp] methyl ester. 3-Ketoglutaryl-[acp] methyl ester + NADPH + H+ <=> 3-Hydroxyglutaryl-[acp] methyl ester + NADP+ (R10116, EC 1.1.1.100). Catalysed by 3-oxoacyl-[acyl-carrier protein] reductase: MYCTH_2299448, MYCTH_2308261.
  Glutaryl-[acp] methyl ester => 3-Ketopimeloyl-[acp] methyl ester. Glutaryl-[acp] methyl ester + Malonyl-[acyl-carrier protein] <=> 3-Ketopimeloyl-[acp] methyl ester + CO2 + Acyl-carrier protein (R10119, EC 2.3.1.179). Catalysed by 3-oxoacyl-[acyl-carrier-protein] synthase II: MYCTH_2303929.
  3-Ketopimeloyl-[acp] methyl ester => 3-Hydroxypimeloyl-[acp] methyl ester. 3-Ketopimeloyl-[acp] methyl ester + NADPH + H+ <=> 3-Hydroxypimeloyl-[acp] methyl ester + NADP+ (R10120, EC 1.1.1.100). Catalysed by 3-oxoacyl-[acyl-carrier protein] reductase: MYCTH_2299448, MYCTH_2308261.
  5-Methoxy-2-methyl-3-(all-trans-polyprenyl)benzene-1,4-diol => 3-Demethylubiquinol. 5-Methoxy-2-methyl-3-(all-trans-polyprenyl)benzene-1,4-diol + Reduced acceptor + Oxygen <=> 3-Demethylubiquinol + Acceptor + H2O (R12067, EC 1.14.99.60). Catalysed by 3-demethoxyubiquinol 3-hydroxylase: MYCTH_2307394.
  D-Fructose 6-phosphate => D-Mannose 6-phosphate. D-Mannose 6-phosphate <=> D-Fructose 6-phosphate (R00772, EC 5.3.1.8). Catalysed by mannose-6-phosphate isomerase: MYCTH_2303016, MYCTH_2308120.
  D-Mannose 6-phosphate <=> D-Mannose 1-phosphate (R01818, EC 5.4.2.8). Catalysed by phosphomannomutase: MYCTH_2294943.
  D-Mannose 1-phosphate => GDP-mannose. GTP + D-Mannose 1-phosphate <=> Diphosphate + GDP-mannose (R00885, EC 2.7.7.13). Catalysed by mannose-1-phosphate guanylyltransferase: MYCTH_2306158, MYCTH_2306594.
  6-(Hydroxymethyl)-7,8-dihydropterin => Dihydropteroate. 6-(Hydroxymethyl)-7,8-dihydropterin + 4-Aminobenzoate <=> Dihydropteroate + H2O (R03066, EC 2.5.1.15). Catalysed by 2-amino-4-hydroxy-6-hydroxymethyldihydropteridine diphosphokinase / dihydropteroate synthase: MYCTH_2068493.
  6-Hydroxymethyl-7,8-dihydropterin diphosphate => Dihydropteroate. 6-Hydroxymethyl-7,8-dihydropterin diphosphate + 4-Aminobenzoate <=> Diphosphate + Dihydropteroate (R03067, EC 2.5.1.15). Catalysed by 2-amino-4-hydroxy-6-hydroxymethyldihydropteridine diphosphokinase / dihydropteroate synthase: MYCTH_2068493.
  Dihydropteroate => Dihydrofolate. ATP + Dihydropteroate + L-Glutamate <=> ADP + Orthophosphate + Dihydrofolate (R02237, EC 6.3.2.12, 6.3.2.17). Catalysed by folylpolyglutamate synthase: MYCTH_2049934, MYCTH_2293954; dihydrofolate synthase: MYCTH_2300611.
  Dihydrofolate <=> Tetrahydrofolate. Tetrahydrofolate + NAD+ <=> Dihydrofolate + NADH + H+ (R00936, EC 1.5.1.3). Catalysed by dihydrofolate reductase: MYCTH_2303933.
  Dihydrofolate <=> Tetrahydrofolate. Tetrahydrofolate + NADP+ <=> Dihydrofolate + NADPH + H+ (R00939, EC 1.5.1.3). Catalysed by dihydrofolate reductase: MYCTH_2303933.
  2-Oxo-3-hydroxy-4-phosphobutanoate <=> O-Phospho-4-hydroxy-L-threonine. O-Phospho-4-hydroxy-L-threonine + 2-Oxoglutarate <=> 2-Oxo-3-hydroxy-4-phosphobutanoate + L-Glutamate (R05085, EC 2.6.1.52). Catalysed by phosphoserine aminotransferase: MYCTH_2301266.
  Pyridoxine phosphate => Pyridoxal phosphate. Pyridoxine phosphate + Oxygen <=> Hydrogen peroxide + Pyridoxal phosphate (R00278, EC 1.4.3.5). Catalysed by pyridoxamine 5'-phosphate oxidase: MYCTH_2299032, MYCTH_2299321.
  3-Aminopropanal => beta-Alanine. 3-Aminopropanal + NAD+ + H2O <=> beta-Alanine + NADH + H+ (R00904, EC 1.2.1.3). Catalysed by aldehyde dehydrogenase (NAD+): MYCTH_2140820, MYCTH_2299913, MYCTH_2304244.
  8-Amino-7-(carboxyamino)nonanoate => Dethiobiotin. 8-Amino-7-(carboxyamino)nonanoate + ATP <=> Dethiobiotin + ADP + Orthophosphate (R12934, EC 6.3.3.3). Catalysed by bifunctional dethiobiotin synthetase / spermidine---8-amino-7-oxononanoate transaminase: MYCTH_2299183.
  [Lipoyl-carrier protein E2]-N6-octanoyl-L-lysine => Enzyme N6-(dihydrolipoyl)lysine. [Lipoyl-carrier protein E2]-N6-octanoyl-L-lysine + [Fe-S] cluster scaffold protein carrying a [4Fe-4S]2+ cluster + 2 S-Adenosyl-L-methionine + 2 Reduced [2Fe-2S] ferredoxin + 8 H+ <=> Enzyme N6-(dihydrolipoyl)lysine + [Fe-S] cluster scaffold protein + 2 Hydrogen sulfide + 4 Fe2+ + 2 L-Methionine + 2 5'-Deoxyadenosine + 2 Oxidized [2Fe-2S] ferredoxin (R12423, EC 2.8.1.8). Catalysed by lipoyl synthase: MYCTH_2297436.
  D-Ribose 5-phosphate + D-Glyceraldehyde 3-phosphate + L-Glutamine => Pyridoxal phosphate. D-Ribose 5-phosphate + D-Glyceraldehyde 3-phosphate + L-Glutamine <=> Pyridoxal phosphate + L-Glutamate + 3 H2O + Orthophosphate (R10089, EC 4.3.3.6). Catalysed by pyridoxal 5'-phosphate synthase pdxS subunit: MYCTH_2316262; pyridoxal 5'-phosphate synthase pdxT subunit: MYCTH_2310453.
  7,8-Dihydroneopterin 3'-triphosphate => 7,8-Dihydroneopterin. 7,8-Dihydroneopterin 3'-triphosphate + 3 H2O <=> 7,8-Dihydroneopterin + 3 Orthophosphate (R04620, EC 3.1.3.1). Catalysed by alkaline phosphatase: MYCTH_2304549; alkaline phosphatase D: MYCTH_116363, MYCTH_2138498.
  Chorismate => 4-Amino-4-deoxychorismate. Chorismate + L-Glutamine <=> 4-Amino-4-deoxychorismate + L-Glutamate (R01716, EC 2.6.1.85). Catalysed by para-aminobenzoate synthetase: MYCTH_2301272.
  4-Amino-4-deoxychorismate => 4-Aminobenzoate. 4-Amino-4-deoxychorismate <=> 4-Aminobenzoate + Pyruvate (R05553, EC 4.1.3.38). Catalysed by 4-amino-4-deoxychorismate lyase: MYCTH_2302644, MYCTH_2314842.
  Phylloquinone => Phylloquinol. Phylloquinone + NADH + H+ <=> Phylloquinol + NAD+ (R03816, EC 1.6.5.2). Catalysed by NAD(P)H dehydrogenase (quinone): MYCTH_2295307.
  Heme => Heme O. Heme + H2O + trans,trans-Farnesyl diphosphate <=> Heme O + Diphosphate (R07411, EC 2.5.1.141). Catalysed by heme o synthase: MYCTH_2308352.
  Heme O => Heme A. Heme O + H2O + 2 Acceptor <=> Heme A + 2 Reduced acceptor (R07412, EC 1.17.99.9). Catalysed by heme a synthase: MYCTH_2306984.
  GTP => 7,8-Dihydroneopterin 3'-triphosphate. GTP + H2O <=> 7,8-Dihydroneopterin 3'-triphosphate + Formate (R00424, EC 3.5.4.16). Catalysed by GTP cyclohydrolase IA: MYCTH_2300003.
  4-Methyl-5-(2-phosphooxyethyl)thiazole + 4-Amino-5-hydroxymethyl-2-methylpyrimidine diphosphate => Thiamin monophosphate. 4-Amino-5-hydroxymethyl-2-methylpyrimidine diphosphate + 4-Methyl-5-(2-phosphooxyethyl)thiazole <=> Diphosphate + Thiamin monophosphate (R03223, EC 2.5.1.3). Catalysed by thiamine-phosphate diphosphorylase / hydroxyethylthiazole kinase: MYCTH_2304176.
  Menaquinone => Menaquinol. Menaquinone + H+ + NADH <=> Menaquinol + NAD+ (R02964, EC 1.6.5.2). Catalysed by NAD(P)H dehydrogenase (quinone): MYCTH_2295307.
  NAD+ => NADP+. ATP + NAD+ <=> ADP + NADP+ (R00104, EC 2.7.1.23). Catalysed by NAD+ kinase: MYCTH_2294143, MYCTH_2300889.
  Dihydrofolate <=> Folate. Dihydrofolate + NAD+ <=> Folate + NADH + H+ (R02235, EC 1.5.1.3). Catalysed by dihydrofolate reductase: MYCTH_2303933.
  Folate => Tetrahydrofolate. Tetrahydrofolate + 2 NAD+ <=> Folate + 2 NADH + 2 H+ (R00937, EC 1.5.1.3). Catalysed by dihydrofolate reductase: MYCTH_2303933.
  Tetrahydrofolate <=> THF-L-glutamate. ATP + Tetrahydrofolate + L-Glutamate <=> ADP + Orthophosphate + THF-L-glutamate (R00942, EC 6.3.2.17). Catalysed by folylpolyglutamate synthase: MYCTH_2049934, MYCTH_2293954.
  Folate => Tetrahydrofolate. Tetrahydrofolate + 2 NADP+ <=> Folate + 2 NADPH + 2 H+ (R00940, EC 1.5.1.3). Catalysed by dihydrofolate reductase: MYCTH_2303933.
  Dihydrofolate <=> Folate. Dihydrofolate + NADP+ <=> Folate + NADPH + H+ (R02236, EC 1.5.1.3). Catalysed by dihydrofolate reductase: MYCTH_2303933.
  Thiamine => 5-(2-Hydroxyethyl)-4-methylthiazole + 4-Amino-5-hydroxymethyl-2-methylpyrimidine. Thiamine + H2O <=> 4-Amino-5-hydroxymethyl-2-methylpyrimidine + 5-(2-Hydroxyethyl)-4-methylthiazole + H+ (R02133, EC 3.5.99.2). Catalysed by hydroxymethylpyrimidine/phosphomethylpyrimidine kinase / thiaminase: MYCTH_2303459.
  4-Amino-5-hydroxymethyl-2-methylpyrimidine => 4-Amino-2-methyl-5-(phosphooxymethyl)pyrimidine. ATP + 4-Amino-5-hydroxymethyl-2-methylpyrimidine <=> ADP + 4-Amino-2-methyl-5-(phosphooxymethyl)pyrimidine (R03471, EC 2.7.1.49). Catalysed by hydroxymethylpyrimidine/phosphomethylpyrimidine kinase / thiaminase: MYCTH_2303459.
  5-(2-Hydroxyethyl)-4-methylthiazole => 4-Methyl-5-(2-phosphooxyethyl)thiazole. ATP + 5-(2-Hydroxyethyl)-4-methylthiazole <=> ADP + 4-Methyl-5-(2-phosphooxyethyl)thiazole (R04448, EC 2.7.1.50). Catalysed by thiamine-phosphate diphosphorylase / hydroxyethylthiazole kinase: MYCTH_2304176.
  Enzyme N6-(dihydrolipoyl)lysine <=> Enzyme N6-(lipoyl)lysine. Enzyme N6-(dihydrolipoyl)lysine + NAD+ <=> Enzyme N6-(lipoyl)lysine + NADH + H+ (R07618, EC 1.8.1.4). Catalysed by dihydrolipoyl dehydrogenase: MYCTH_2309210.
  Pyridoxal <=> Pyridoxal phosphate. ATP + Pyridoxal <=> ADP + Pyridoxal phosphate (R00174, EC 2.7.1.35). Catalysed by pyridoxine kinase: MYCTH_2313627.
  L-Methionine => S-Adenosyl-L-methionine. Orthophosphate + Diphosphate + S-Adenosyl-L-methionine <=> ATP + L-Methionine + H2O (R00177, EC 2.5.1.6). Catalysed by S-adenosylmethionine synthetase: MYCTH_2313783.
  Nicotinate => Nicotinate D-ribonucleotide. Nicotinate D-ribonucleotide + Diphosphate + ADP + Orthophosphate <=> Nicotinate + 5-Phospho-alpha-D-ribose 1-diphosphate + ATP + H2O + H+ (R01724, EC 6.3.4.21). Catalysed by nicotinate phosphoribosyltransferase: MYCTH_2294558.
  Pyridoxine <=> Pyridoxine phosphate. ATP + Pyridoxine <=> ADP + Pyridoxine phosphate (R01909, EC 2.7.1.35). Catalysed by pyridoxine kinase: MYCTH_2313627.
  3-(4-Hydroxyphenyl)pyruvate => Homogentisate. 3-(4-Hydroxyphenyl)pyruvate + Oxygen <=> Homogentisate + CO2 (R02521, EC 1.13.11.27). Catalysed by 4-hydroxyphenylpyruvate dioxygenase: MYCTH_85068.
  L-Cysteine => [Enzyme]-S-sulfanylcysteine. [Enzyme]-cysteine + L-Cysteine <=> [Enzyme]-S-sulfanylcysteine + L-Alanine (R07460, EC 2.8.1.7). Catalysed by cysteine desulfurase: MYCTH_2300189.
  7,8-Dihydrobiopterin => Tetrahydrobiopterin. Tetrahydrobiopterin + NADP+ <=> 7,8-Dihydrobiopterin + NADPH + H+ (R11765, EC 1.5.1.3). Catalysed by dihydrofolate reductase: MYCTH_2303933.
  THF-polyglutamate <=> THF-polyglutamate. ATP + THF-polyglutamate(n) + L-Glutamate <=> ADP + Orthophosphate + THF-polyglutamate(n+1) (R04241, EC 6.3.2.17). Catalysed by folylpolyglutamate synthase: MYCTH_2049934, MYCTH_2293954.

## Modules complete in this genome
  Ubiquinone biosynthesis, eukaryotes, 4-hydroxybenzoate + polyprenyl-PP => ubiquinone (M00128)
  Adenine ribonucleotide biosynthesis, IMP => ADP,ATP (M00049)
  Pyrimidine ribonucleotide biosynthesis, UMP => UDP/UTP,CDP/CTP (M00052)
  C1-unit interconversion, eukaryotes (M00141)
  Glutathione biosynthesis, glutamate => glutathione (M00118)
  Biotin biosynthesis, pimeloyl-ACP/CoA => biotin (M00123)
  Heme biosynthesis, animals and fungi, glycine => heme (M00868)
  Lipoic acid biosynthesis, eukaryotes, octanoyl-ACP => dihydrolipoyl-H (M00882)
  Pyridoxal phosphate biosynthesis, R5P + glyceraldehyde-3P + glutamine => pyridoxal-P (M00916)
  Thiamine biosynthesis, pyridoxal-5P => TMP/thiamine/TPP (M00898)
